Glycerolipid metabolism - Neisseria meningitidis alpha14 (cnl strain)
KEGG pathway nmi00561
Organism: Neisseria meningitidis alpha14 (cnl strain) (Prokaryotes > Bacteria > Betaproteobacteria > Neisseria)
The steps and any description are KEGG's general ones. This genome's genes are matched to them by orthology.
Class: Metabolism > Lipid metabolism

Reactions
* 1-Acyl-sn-glycerol 3-phosphate => Phosphatidate. Phosphatidate + CoA <=> 1-Acyl-sn-glycerol 3-phosphate + Acyl-CoA (R02241, EC 2.3.1.51). Catalysed by 1-acyl-sn-glycerol-3-phosphate acyltransferase: nlaB (NMO_0133), plsC (NMO_1135).
* Acyl phosphate + sn-Glycerol 3-phosphate => 1-Acyl-sn-glycerol 3-phosphate. Acyl phosphate + sn-Glycerol 3-phosphate <=> 1-Acyl-sn-glycerol 3-phosphate + Orthophosphate (R12241, EC 2.3.1.275). Catalysed by acyl phosphate:glycerol-3-phosphate acyltransferase: NMO_0964.
* 1,2-Diacyl-sn-glycerol => Phosphatidate. ATP + 1,2-Diacyl-sn-glycerol <=> ADP + Phosphatidate (R02240, EC 2.7.1.107). Catalysed by diacylglycerol kinase (ATP): dgk (NMO_1368).
* D-Glycerate => 2-Phospho-D-glycerate. D-Glycerate + ATP <=> 2-Phospho-D-glycerate + ADP (R08572, EC 2.7.1.165). Catalysed by glycerate 2-kinase: NMO_1110.
* Acyl-[acyl-carrier protein] => Acyl phosphate. Acyl-[acyl-carrier protein] + Orthophosphate <=> Acyl phosphate + Acyl-carrier protein (R12240, EC 2.3.1.274). Catalysed by phosphate acyltransferase: plsX (NMO_0258).
